# Aminoacyl-tRNA biosynthesis - Rhodococcus sp. NJ-530
KEGG pathway rhon00970
Organism: Rhodococcus sp. NJ-530 (Prokaryotes > Bacteria > Actinomycetota > Rhodococcus)
Genes are placed on KEGG's reference pathway by orthology. The organism may not use every step.
Only part of this genome's gene assignments is listed here.
Class: Genetic Information Processing > Translation

Reactions
L-Asparaginyl-tRNA(Asn) => L-Aspartyl-tRNA(Asn). L-Asparaginyl-tRNA(Asn) + L-Glutamate + Orthophosphate + ADP <=> L-Aspartyl-tRNA(Asn) + L-Glutamine + ATP + H2O (R04212, EC 6.3.5.6). Catalysed by aspartyl-tRNA(Asn)/glutamyl-tRNA(Gln) amidotransferase subunit B: gatB (EHW12_11590); aspartyl-tRNA(Asn)/glutamyl-tRNA(Gln) amidotransferase subunit C: gatC (EHW12_11555).
Glutaminyl-tRNA => L-Glutamyl-tRNA(Gln). Glutaminyl-tRNA + L-Glutamate + Orthophosphate + ADP <=> L-Glutamyl-tRNA(Gln) + L-Glutamine + ATP + H2O (R03905, EC 6.3.5.7). Catalysed by aspartyl-tRNA(Asn)/glutamyl-tRNA(Gln) amidotransferase subunit B: gatB; aspartyl-tRNA(Asn)/glutamyl-tRNA(Gln) amidotransferase subunit C: gatC.
L-Lysine => L-Lysyl-tRNA. ATP + L-Lysine + tRNA(Lys) <=> AMP + Diphosphate + L-Lysyl-tRNA (R03658, EC 6.1.1.6). Catalysed by lysyl-tRNA synthetase, class II: lysX (EHW12_00315), lysS (EHW12_03355).
L-Threonine => L-Threonyl-tRNA(Thr). ATP + L-Threonine + tRNA(Thr) <=> AMP + Diphosphate + L-Threonyl-tRNA(Thr) (R03663, EC 6.1.1.3). Catalysed by threonyl-tRNA synthetase: EHW12_14070.
L-Tryptophan => L-Tryptophanyl-tRNA(Trp). ATP + L-Tryptophan + tRNA(Trp) <=> AMP + Diphosphate + L-Tryptophanyl-tRNA(Trp) (R03664, EC 6.1.1.2). Catalysed by tryptophanyl-tRNA synthetase: trpS (EHW12_10040).
L-Aspartate => L-Aspartyl-tRNA(Asp). tRNA(Asp) + L-Aspartate + ATP <=> L-Aspartyl-tRNA(Asp) + Diphosphate + AMP (R05577, EC 6.1.1.12). Catalysed by aspartyl-tRNA synthetase: aspS (EHW12_14455).

Other genes on the map
EHW12_19535: tRNA-Cys [K14222]
EHW12_08475: tRNA-Trp [K14235]
